One subsystem of Model Exported from COBRA Toolbox (hongzhonglu/yeast_GEM_multi_omics_analysis), a genome-scale metabolic model of Saccharomyces cerevisiae S288C: 198 reactions and 26 genes (part 2 of 2).

100. PA kinase (1-16:1, 2-16:1), Golgi membrane
   phosphatidate (1-16:1, 2-16:1) + H+ + ATP <=> ADP + 1,2-diacylglycerol 3-diphosphate (1-16:1, 2-16:1)  (cytoplasm)
   Note: model.S(1640,2935) curated (PR #222)

101. PA kinase (1-18:0, 2-16:1), Golgi membrane
   phosphatidate (1-18:0, 2-16:1) + H+ + ATP <=> ADP + 1,2-diacylglycerol 3-diphosphate (1-18:0, 2-16:1)  (cytoplasm)
   Note: model.S(1640,2936) curated (PR #222)

102. PA kinase (1-18:1, 2-16:1), Golgi membrane
   phosphatidate (1-18:1, 2-16:1) + H+ + ATP <=> ADP + 1,2-diacylglycerol 3-diphosphate (1-18:1, 2-16:1)  (cytoplasm)
   Note: model.S(1640,2937) curated (PR #222)

103. PA kinase (1-16:0, 2-18:1), Golgi membrane
   phosphatidate (1-16:0, 2-18:1) + H+ + ATP <=> ADP + 1,2-diacylglycerol 3-diphosphate (1-16:0, 2-18:1)  (cytoplasm)
   Note: model.S(1640,2938) curated (PR #222)

104. PA kinase (1-16:1, 2-18:1), Golgi membrane
   phosphatidate (1-16:1, 2-18:1) + H+ + ATP <=> ADP + 1,2-diacylglycerol 3-diphosphate (1-16:1, 2-18:1)  (cytoplasm)
   Note: model.S(1640,2939) curated (PR #222)

105. PA kinase (1-18:0, 2-18:1), Golgi membrane
   phosphatidate (1-18:0, 2-18:1) + H+ + ATP <=> ADP + 1,2-diacylglycerol 3-diphosphate (1-18:0, 2-18:1)  (cytoplasm)
   Note: model.S(1640,2940) curated (PR #222)

106. PA kinase (1-18:1, 2-18:1), Golgi membrane
   phosphatidate (1-18:1, 2-18:1) + H+ + ATP <=> ADP + 1,2-diacylglycerol 3-diphosphate (1-18:1, 2-18:1)  (cytoplasm)
   Note: model.S(1640,2941) curated (PR #222)

107. acyl-CoA:sn-glycerol-3-phosphate 1-O-acyltransferase
   Acyl-CoA + 1-acyl-sn-glycerol 3-phosphate <=> CoA + 1,2-diacyl-sn-glycerol 3-phosphate  (cytoplasm)
   Genes: ICT1 or LOA1
   Note: added after new annotation (PR #142)

108. D-Glyceraldehyde:NAD+ oxidoreductase
   D-glyceraldehyde + H2O + NAD <=> 2 H+ + NADH + D-Glycerate  (cytoplasm)
   Genes: HFD1
   Note: added after new annotation (PR #142)

109. Glycerol-2-phosphate phosphohydrolase
   H2O + glycerol 2-phosphate(2-) => glycerol + phosphate  (cytoplasm)

110. glycerol-1-phosphate phosphohydrolase
   H2O + glycerol 1-phosphate => glycerol + phosphate  (cytoplasm)
   Genes: GPP1 or GPP2
   Note: added after the Biolog update (PR #149); glycerol 1-phosphate_P Source

111. PA phosphatase (1-16:0, 2-16:1), vacuolar membrane
   phosphatidate (1-16:0, 2-16:1) + H2O => phosphate + diglyceride (1-16:0, 2-16:1) + 2 H+  (cytoplasm)
   Genes: DPP1
   Note: model.S(1658,1044) curated (PR #222)

112. PA phosphatase (1-16:0, 2-18:1), vacuolar membrane
   H2O + phosphatidate (1-16:0, 2-18:1) => phosphate + diglyceride (1-16:0, 2-18:1) + 2 H+  (cytoplasm)
   Genes: DPP1
   Note: model.S(1658,1045) curated (PR #222)

113. PA phosphatase (1-16:1, 2-16:1), vacuolar membrane
   H2O + phosphatidate (1-16:1, 2-16:1) => phosphate + diglyceride (1-16:1, 2-16:1) + 2 H+  (cytoplasm)
   Genes: DPP1
   Note: model.S(1658,1046) curated (PR #222)

114. PA phosphatase (1-16:1, 2-18:1), vacuolar membrane
   H2O + phosphatidate (1-16:1, 2-18:1) => phosphate + diglyceride (1-16:1, 2-18:1) + 2 H+  (cytoplasm)
   Genes: DPP1
   Note: model.S(1658,1047) curated (PR #222)

115. PA phosphatase (1-18:0, 2-16:1), vacuolar membrane
   H2O + phosphatidate (1-18:0, 2-16:1) => phosphate + diglyceride (1-18:0, 2-16:1) + 2 H+  (cytoplasm)
   Genes: DPP1
   Note: model.S(1658,1048) curated (PR #222)

116. PA phosphatase (1-18:0, 2-18:1), vacuolar membrane
   H2O + phosphatidate (1-18:0, 2-18:1) => phosphate + diglyceride (1-18:0, 2-18:1) + 2 H+  (cytoplasm)
   Genes: DPP1
   Note: model.S(1658,1049) curated (PR #222)

117. PA phosphatase (1-18:1, 2-16:1), vacuolar membrane
   H2O + phosphatidate (1-18:1, 2-16:1) => phosphate + diglyceride (1-18:1, 2-16:1) + 2 H+  (cytoplasm)
   Genes: DPP1
   Note: model.S(1658,1050) curated (PR #222)

118. PA phosphatase (1-18:1, 2-18:1), vacuolar membrane
   H2O + phosphatidate (1-18:1, 2-18:1) => phosphate + diglyceride (1-18:1, 2-18:1) + 2 H+  (cytoplasm)
   Genes: DPP1
   Note: model.S(1658,1051) curated (PR #222)

119. diacylglycerol acyltransferase (1-16:0, 2-16:1, 3-16:0), lipid particle
   palmitoyl-CoA + diglyceride (1-16:0, 2-16:1) => CoA + triglyceride (1-16:0, 2-16:1, 3-16:0)  (cytoplasm)
   Genes: DGA1

120. TAG lipase (1-16:0, 2-16:1, 3-16:0), lipid particle
   triglyceride (1-16:0, 2-16:1, 3-16:0) + H2O => H+ + palmitate + diglyceride (1-16:0, 2-16:1)  (cytoplasm)
   Genes: LDH1 or TGL4 or TGL3 or TGL5 or ATG15

121. diacylglycerol acyltransferase (1-16:0, 2-16:1, 3-16:1), lipid particle
   palmitoleoyl-CoA(4-) + diglyceride (1-16:0, 2-16:1) => CoA + triglyceride (1-16:0, 2-16:1, 3-16:1)  (cytoplasm)
   Genes: DGA1

122. TAG lipase (1-16:0, 2-16:1, 3-16:1), lipid particle
   triglyceride (1-16:0, 2-16:1, 3-16:1) + H2O => H+ + palmitoleate + diglyceride (1-16:0, 2-16:1)  (cytoplasm)
   Genes: LDH1 or TGL4 or TGL3 or TGL5

123. diacylglycerol acyltransferase (1-16:0, 2-16:1, 3-18:0), lipid particle
   stearoyl-CoA + diglyceride (1-16:0, 2-16:1) => CoA + triglyceride (1-16:0, 2-16:1, 3-18:0)  (cytoplasm)
   Genes: DGA1

124. TAG lipase (1-16:0, 2-16:1, 3-18:0), lipid particle
   triglyceride (1-16:0, 2-16:1, 3-18:0) + H2O => H+ + stearate + diglyceride (1-16:0, 2-16:1)  (cytoplasm)
   Genes: LDH1 or TGL4 or TGL3 or TGL5

125. diacylglycerol acyltransferase (1-16:0, 2-16:1, 3-18:1), lipid particle
   oleoyl-CoA + diglyceride (1-16:0, 2-16:1) => CoA + triglyceride (1-16:0, 2-16:1, 3-18:1)  (cytoplasm)
   Genes: DGA1

126. TAG lipase (1-16:0, 2-16:1, 3-18:1), lipid particle
   triglyceride (1-16:0, 2-16:1, 3-18:1) + H2O => H+ + oleate + diglyceride (1-16:0, 2-16:1)  (cytoplasm)
   Genes: LDH1 or TGL4 or TGL3 or TGL5

127. diacylglycerol acyltransferase (1-16:0, 2-18:1, 3-16:0), lipid particle
   palmitoyl-CoA + diglyceride (1-16:0, 2-18:1) => CoA + triglyceride (1-16:0, 2-18:1, 3-16:0)  (cytoplasm)
   Genes: DGA1

128. TAG lipase (1-16:0, 2-18:1, 3-16:0), lipid particle
   triglyceride (1-16:0, 2-18:1, 3-16:0) + H2O => H+ + palmitate + diglyceride (1-16:0, 2-18:1)  (cytoplasm)
   Genes: LDH1 or TGL4 or TGL3 or TGL5

129. diacylglycerol acyltransferase (1-16:0, 2-18:1, 3-16:1), lipid particle
   palmitoleoyl-CoA(4-) + diglyceride (1-16:0, 2-18:1) => CoA + triglyceride (1-16:0, 2-18:1, 3-16:1)  (cytoplasm)
   Genes: DGA1

130. TAG lipase (1-16:0, 2-18:1, 3-16:1), lipid particle
   triglyceride (1-16:0, 2-18:1, 3-16:1) + H2O => H+ + palmitoleate + diglyceride (1-16:0, 2-18:1)  (cytoplasm)
   Genes: LDH1 or TGL4 or TGL3 or TGL5

131. diacylglycerol acyltransferase (1-16:0, 2-18:1, 3-18:0), lipid particle
   stearoyl-CoA + diglyceride (1-16:0, 2-18:1) => CoA + triglyceride (1-16:0, 2-18:1, 3-18:0)  (cytoplasm)
   Genes: DGA1

132. TAG lipase (1-16:0, 2-18:1, 3-18:0), lipid particle
   triglyceride (1-16:0, 2-18:1, 3-18:0) + H2O => H+ + stearate + diglyceride (1-16:0, 2-18:1)  (cytoplasm)
   Genes: LDH1 or TGL4 or TGL3 or TGL5

133. diacylglycerol acyltransferase (1-16:0, 2-18:1, 3-18:1), lipid particle
   oleoyl-CoA + diglyceride (1-16:0, 2-18:1) => CoA + triglyceride (1-16:0, 2-18:1, 3-18:1)  (cytoplasm)
   Genes: DGA1

134. TAG lipase (1-16:0, 2-18:1, 3-18:1), lipid particle
   triglyceride (1-16:0, 2-18:1, 3-18:1) + H2O => H+ + oleate + diglyceride (1-16:0, 2-18:1)  (cytoplasm)
   Genes: LDH1 or TGL4 or TGL3 or TGL5

135. diacylglycerol acyltransferase (1-16:1, 2-16:1, 3-16:0), lipid particle
   palmitoyl-CoA + diglyceride (1-16:1, 2-16:1) => CoA + triglyceride (1-16:1, 2-16:1, 3-16:0)  (cytoplasm)
   Genes: DGA1

136. TAG lipase (1-16:1, 2-16:1, 3-16:0), lipid particle
   triglyceride (1-16:1, 2-16:1, 3-16:0) + H2O => H+ + palmitate + diglyceride (1-16:1, 2-16:1)  (cytoplasm)
   Genes: LDH1 or TGL4 or TGL3 or TGL5

137. diacylglycerol acyltransferase (1-16:1, 2-16:1, 3-16:1), lipid particle
   palmitoleoyl-CoA(4-) + diglyceride (1-16:1, 2-16:1) => CoA + triglyceride (1-16:1, 2-16:1, 3-16:1)  (cytoplasm)
   Genes: DGA1

138. TAG lipase (1-16:1, 2-16:1, 3-16:1), lipid particle
   triglyceride (1-16:1, 2-16:1, 3-16:1) + H2O => H+ + palmitoleate + diglyceride (1-16:1, 2-16:1)  (cytoplasm)
   Genes: LDH1 or TGL4 or TGL3 or TGL5

139. diacylglycerol acyltransferase (1-16:1, 2-16:1, 3-18:0), lipid particle
   stearoyl-CoA + diglyceride (1-16:1, 2-16:1) => CoA + triglyceride (1-16:1, 2-16:1, 3-18:0)  (cytoplasm)
   Genes: DGA1

140. TAG lipase (1-16:1, 2-16:1, 3-18:0), lipid particle
   triglyceride (1-16:1, 2-16:1, 3-18:0) + H2O => H+ + stearate + diglyceride (1-16:1, 2-16:1)  (cytoplasm)
   Genes: LDH1 or TGL4 or TGL3 or TGL5

141. diacylglycerol acyltransferase (1-16:1, 2-16:1, 3-18:1), lipid particle
   oleoyl-CoA + diglyceride (1-16:1, 2-16:1) => CoA + triglyceride (1-16:1, 2-16:1, 3-18:1)  (cytoplasm)
   Genes: DGA1

142. TAG lipase (1-16:1, 2-16:1, 3-18:1), lipid particle
   triglyceride (1-16:1, 2-16:1, 3-18:1) + H2O => H+ + oleate + diglyceride (1-16:1, 2-16:1)  (cytoplasm)
   Genes: LDH1 or TGL4 or TGL3 or TGL5

143. diacylglycerol acyltransferase (1-16:1, 2-18:1, 3-16:0), lipid particle
   palmitoyl-CoA + diglyceride (1-16:1, 2-18:1) => CoA + triglyceride (1-16:1, 2-18:1, 3-16:0)  (cytoplasm)
   Genes: DGA1

144. TAG lipase (1-16:1, 2-18:1, 3-16:0), lipid particle
   triglyceride (1-16:1, 2-18:1, 3-16:0) + H2O => H+ + palmitate + diglyceride (1-16:1, 2-18:1)  (cytoplasm)
   Genes: LDH1 or TGL4 or TGL3 or TGL5

145. diacylglycerol acyltransferase (1-16:1, 2-18:1, 3-16:1), lipid particle
   palmitoleoyl-CoA(4-) + diglyceride (1-16:1, 2-18:1) => CoA + triglyceride (1-16:1, 2-18:1, 3-16:1)  (cytoplasm)
   Genes: DGA1

146. TAG lipase (1-16:1, 2-18:1, 3-16:1), lipid particle
   triglyceride (1-16:1, 2-18:1, 3-16:1) + H2O => H+ + palmitoleate + diglyceride (1-16:1, 2-18:1)  (cytoplasm)
   Genes: LDH1 or TGL4 or TGL3 or TGL5

147. diacylglycerol acyltransferase (1-16:1, 2-18:1, 3-18:0), lipid particle
   stearoyl-CoA + diglyceride (1-16:1, 2-18:1) => CoA + triglyceride (1-16:1, 2-18:1, 3-18:0)  (cytoplasm)
   Genes: DGA1

148. TAG lipase (1-16:1, 2-18:1, 3-18:0), lipid particle
   triglyceride (1-16:1, 2-18:1, 3-18:0) + H2O => H+ + stearate + diglyceride (1-16:1, 2-18:1)  (cytoplasm)
   Genes: LDH1 or TGL4 or TGL3 or TGL5

149. diacylglycerol acyltransferase (1-16:1, 2-18:1, 3-18:1), lipid particle
   oleoyl-CoA + diglyceride (1-16:1, 2-18:1) => CoA + triglyceride (1-16:1, 2-18:1, 3-18:1)  (cytoplasm)
   Genes: DGA1

150. TAG lipase (1-16:1, 2-18:1, 3-18:1), lipid particle
   triglyceride (1-16:1, 2-18:1, 3-18:1) + H2O => H+ + oleate + diglyceride (1-16:1, 2-18:1)  (cytoplasm)
   Genes: LDH1 or TGL4 or TGL3 or TGL5

151. diacylglycerol acyltransferase (1-18:0, 2-16:1, 3-16:0), lipid particle
   palmitoyl-CoA + diglyceride (1-18:0, 2-16:1) => CoA + triglyceride (1-18:0, 2-16:1, 3-16:0)  (cytoplasm)
   Genes: DGA1

152. TAG lipase (1-18:0, 2-16:1, 3-16:0), lipid particle
   triglyceride (1-18:0, 2-16:1, 3-16:0) + H2O => H+ + palmitate + diglyceride (1-18:0, 2-16:1)  (cytoplasm)
   Genes: LDH1 or TGL4 or TGL3 or TGL5

153. diacylglycerol acyltransferase (1-18:0, 2-16:1, 3-16:1), lipid particle
   palmitoleoyl-CoA(4-) + diglyceride (1-18:0, 2-16:1) => CoA + triglyceride (1-18:0, 2-16:1, 3-16:1)  (cytoplasm)
   Genes: DGA1

154. TAG lipase (1-18:0, 2-16:1, 3-16:1), lipid particle
   triglyceride (1-18:0, 2-16:1, 3-16:1) + H2O => H+ + palmitoleate + diglyceride (1-18:0, 2-16:1)  (cytoplasm)
   Genes: LDH1 or TGL4 or TGL3 or TGL5

155. diacylglycerol acyltransferase (1-18:0, 2-16:1, 3-18:0), lipid particle
   stearoyl-CoA + diglyceride (1-18:0, 2-16:1) => CoA + triglyceride (1-18:0, 2-16:1, 3-18:0)  (cytoplasm)
   Genes: DGA1

156. TAG lipase (1-18:0, 2-16:1, 3-18:0), lipid particle
   triglyceride (1-18:0, 2-16:1, 3-18:0) + H2O => H+ + stearate + diglyceride (1-18:0, 2-16:1)  (cytoplasm)
   Genes: LDH1 or TGL4 or TGL3 or TGL5

157. diacylglycerol acyltransferase (1-18:0, 2-16:1, 3-18:1), lipid particle
   oleoyl-CoA + diglyceride (1-18:0, 2-16:1) => CoA + triglyceride (1-18:0, 2-16:1, 3-18:1)  (cytoplasm)
   Genes: DGA1

158. TAG lipase (1-18:0, 2-16:1, 3-18:1), lipid particle
   triglyceride (1-18:0, 2-16:1, 3-18:1) + H2O => H+ + oleate + diglyceride (1-18:0, 2-16:1)  (cytoplasm)
   Genes: LDH1 or TGL4 or TGL3 or TGL5

159. diacylglycerol acyltransferase (1-18:0, 2-18:1, 3-16:0), lipid particle
   palmitoyl-CoA + diglyceride (1-18:0, 2-18:1) => CoA + triglyceride (1-18:0, 2-18:1, 3-16:0)  (cytoplasm)
   Genes: DGA1

160. TAG lipase (1-18:0, 2-18:1, 3-16:0), lipid particle
   triglyceride (1-18:0, 2-18:1, 3-16:0) + H2O => H+ + palmitate + diglyceride (1-18:0, 2-18:1)  (cytoplasm)
   Genes: LDH1 or TGL4 or TGL3 or TGL5

161. diacylglycerol acyltransferase (1-18:0, 2-18:1, 3-16:1), lipid particle
   palmitoleoyl-CoA(4-) + diglyceride (1-18:0, 2-18:1) => CoA + triglyceride (1-18:0, 2-18:1, 3-16:1)  (cytoplasm)
   Genes: DGA1

162. TAG lipase (1-18:0, 2-18:1, 3-16:1), lipid particle
   triglyceride (1-18:0, 2-18:1, 3-16:1) + H2O => H+ + palmitoleate + diglyceride (1-18:0, 2-18:1)  (cytoplasm)
   Genes: LDH1 or TGL4 or TGL3 or TGL5

163. diacylglycerol acyltransferase (1-18:0, 2-18:1, 3-18:0), lipid particle
   stearoyl-CoA + diglyceride (1-18:0, 2-18:1) => CoA + triglyceride (1-18:0, 2-18:1, 3-18:0)  (cytoplasm)
   Genes: DGA1

164. TAG lipase (1-18:0, 2-18:1, 3-18:0), lipid particle
   triglyceride (1-18:0, 2-18:1, 3-18:0) + H2O => H+ + stearate + diglyceride (1-18:0, 2-18:1)  (cytoplasm)
   Genes: LDH1 or TGL4 or TGL3 or TGL5

165. diacylglycerol acyltransferase (1-18:0, 2-18:1, 3-18:1), lipid particle
   oleoyl-CoA + diglyceride (1-18:0, 2-18:1) => CoA + triglyceride (1-18:0, 2-18:1, 3-18:1)  (cytoplasm)
   Genes: DGA1

166. TAG lipase (1-18:0, 2-18:1, 3-18:1), lipid particle
   triglyceride (1-18:0, 2-18:1, 3-18:1) + H2O => H+ + oleate + diglyceride (1-18:0, 2-18:1)  (cytoplasm)
   Genes: LDH1 or TGL4 or TGL3 or TGL5

167. diacylglycerol acyltransferase (1-18:1, 2-16:1, 3-16:0), lipid particle
   palmitoyl-CoA + diglyceride (1-18:1, 2-16:1) => CoA + triglyceride (1-18:1, 2-16:1, 3-16:0)  (cytoplasm)
   Genes: DGA1

168. TAG lipase (1-18:1, 2-16:1, 3-16:0), lipid particle
   triglyceride (1-18:1, 2-16:1, 3-16:0) + H2O => H+ + palmitate + diglyceride (1-18:1, 2-16:1)  (cytoplasm)
   Genes: LDH1 or TGL4 or TGL3 or TGL5

169. diacylglycerol acyltransferase (1-18:1, 2-16:1, 3-16:1), lipid particle
   palmitoleoyl-CoA(4-) + diglyceride (1-18:1, 2-16:1) => CoA + triglyceride (1-18:1, 2-16:1, 3-16:1)  (cytoplasm)
   Genes: DGA1

170. TAG lipase (1-18:1, 2-16:1, 3-16:1), lipid particle
   triglyceride (1-18:1, 2-16:1, 3-16:1) + H2O => H+ + palmitoleate + diglyceride (1-18:1, 2-16:1)  (cytoplasm)
   Genes: LDH1 or TGL4 or TGL3 or TGL5

171. diacylglycerol acyltransferase (1-18:1, 2-16:1, 3-18:0), lipid particle
   stearoyl-CoA + diglyceride (1-18:1, 2-16:1) => CoA + triglyceride (1-18:1, 2-16:1, 3-18:0)  (cytoplasm)
   Genes: DGA1

172. TAG lipase (1-18:1, 2-16:1, 3-18:0), lipid particle
   triglyceride (1-18:1, 2-16:1, 3-18:0) + H2O => H+ + stearate + diglyceride (1-18:1, 2-16:1)  (cytoplasm)
   Genes: LDH1 or TGL4 or TGL3 or TGL5

173. diacylglycerol acyltransferase (1-18:1, 2-16:1, 3-18:1), lipid particle
   oleoyl-CoA + diglyceride (1-18:1, 2-16:1) => CoA + triglyceride (1-18:1, 2-16:1, 3-18:1)  (cytoplasm)
   Genes: DGA1

174. TAG lipase (1-18:1, 2-16:1, 3-18:1), lipid particle
   triglyceride (1-18:1, 2-16:1, 3-18:1) + H2O => H+ + oleate + diglyceride (1-18:1, 2-16:1)  (cytoplasm)
   Genes: LDH1 or TGL4 or TGL3 or TGL5

175. diacylglycerol acyltransferase (1-18:1, 2-18:1, 3-16:0), lipid particle
   palmitoyl-CoA + diglyceride (1-18:1, 2-18:1) => CoA + triglyceride (1-18:1, 2-18:1, 3-16:0)  (cytoplasm)
   Genes: DGA1

176. TAG lipase (1-18:1, 2-18:1, 3-16:0), lipid particle
   triglyceride (1-18:1, 2-18:1, 3-16:0) + H2O => H+ + palmitate + diglyceride (1-18:1, 2-18:1)  (cytoplasm)
   Genes: LDH1 or TGL4 or TGL3 or TGL5

177. diacylglycerol acyltransferase (1-18:1, 2-18:1, 3-16:1), lipid particle
   palmitoleoyl-CoA(4-) + diglyceride (1-18:1, 2-18:1) => CoA + triglyceride (1-18:1, 2-18:1, 3-16:1)  (cytoplasm)
   Genes: DGA1

178. TAG lipase (1-18:1, 2-18:1, 3-16:1), lipid particle
   triglyceride (1-18:1, 2-18:1, 3-16:1) + H2O => H+ + palmitoleate + diglyceride (1-18:1, 2-18:1)  (cytoplasm)
   Genes: LDH1 or TGL4 or TGL3 or TGL5

179. diacylglycerol acyltransferase (1-18:1, 2-18:1, 3-18:0), lipid particle
   stearoyl-CoA + diglyceride (1-18:1, 2-18:1) => CoA + triglyceride (1-18:1, 2-18:1, 3-18:0)  (cytoplasm)
   Genes: DGA1

180. TAG lipase (1-18:1, 2-18:1, 3-18:0), lipid particle
   triglyceride (1-18:1, 2-18:1, 3-18:0) + H2O => H+ + stearate + diglyceride (1-18:1, 2-18:1)  (cytoplasm)
   Genes: LDH1 or TGL4 or TGL3 or TGL5

181. diacylglycerol acyltransferase (1-18:1, 2-18:1, 3-18:1), lipid particle
   oleoyl-CoA + diglyceride (1-18:1, 2-18:1) => CoA + triglyceride (1-18:1, 2-18:1, 3-18:1)  (cytoplasm)
   Genes: DGA1

182. TAG lipase (1-18:1, 2-18:1, 3-18:1), lipid particle
   triglyceride (1-18:1, 2-18:1, 3-18:1) + H2O => H+ + oleate + diglyceride (1-18:1, 2-18:1)  (cytoplasm)
   Genes: LDH1 or TGL4 or TGL3 or TGL5

183. DGPP phosphatase (1-16:0, 2-16:1), vacuolar membrane
   H2O + 1,2-diacylglycerol 3-diphosphate (1-16:0, 2-16:1) => phosphatidate (1-16:0, 2-16:1) + phosphate + 2 H+  (cytoplasm)
   Genes: DPP1
   Note: model.S(1658,1898) curated (PR #222)

184. PA kinase (1-16:0, 2-16:1), vacuolar membrane
   phosphatidate (1-16:0, 2-16:1) + H+ + ATP <=> ADP + 1,2-diacylglycerol 3-diphosphate (1-16:0, 2-16:1)  (cytoplasm)
   Note: model.S(1658,2942) curated (PR #222)

185. DGPP phosphatase (1-16:1, 2-16:1), vacuolar membrane
   H2O + 1,2-diacylglycerol 3-diphosphate (1-16:1, 2-16:1) => phosphate + phosphatidate (1-16:1, 2-16:1) + 2 H+  (cytoplasm)
   Genes: DPP1
   Note: model.S(1658,1899) curated (PR #222)

186. PA kinase (1-16:1, 2-16:1), vacuolar membrane
   phosphatidate (1-16:1, 2-16:1) + H+ + ATP <=> ADP + 1,2-diacylglycerol 3-diphosphate (1-16:1, 2-16:1)  (cytoplasm)
   Note: model.S(1658,2943) curated (PR #222)

187. DGPP phosphatase (1-18:0, 2-16:1), vacuolar membrane
   H2O + 1,2-diacylglycerol 3-diphosphate (1-18:0, 2-16:1) => phosphate + phosphatidate (1-18:0, 2-16:1) + 2 H+  (cytoplasm)
   Genes: DPP1
   Note: model.S(1658,1900) curated (PR #222)

188. PA kinase (1-18:0, 2-16:1), vacuolar membrane
   phosphatidate (1-18:0, 2-16:1) + H+ + ATP <=> ADP + 1,2-diacylglycerol 3-diphosphate (1-18:0, 2-16:1)  (cytoplasm)
   Note: model.S(1658,2944) curated (PR #222)

189. DGPP phosphatase (1-18:1, 2-16:1), vacuolar membrane
   H2O + 1,2-diacylglycerol 3-diphosphate (1-18:1, 2-16:1) => phosphate + phosphatidate (1-18:1, 2-16:1) + 2 H+  (cytoplasm)
   Genes: DPP1
   Note: model.S(1658,1901) curated (PR #222)

190. PA kinase (1-18:1, 2-16:1), vacuolar membrane
   phosphatidate (1-18:1, 2-16:1) + H+ + ATP <=> ADP + 1,2-diacylglycerol 3-diphosphate (1-18:1, 2-16:1)  (cytoplasm)
   Note: model.S(1658,2945) curated (PR #222)

191. DGPP phosphatase (1-16:0, 2-18:1), vacuolar membrane
   H2O + 1,2-diacylglycerol 3-diphosphate (1-16:0, 2-18:1) => phosphate + phosphatidate (1-16:0, 2-18:1) + 2 H+  (cytoplasm)
   Genes: DPP1
   Note: model.S(1658,1902) curated (PR #222)

192. PA kinase (1-16:0, 2-18:1), vacuolar membrane
   phosphatidate (1-16:0, 2-18:1) + H+ + ATP <=> ADP + 1,2-diacylglycerol 3-diphosphate (1-16:0, 2-18:1)  (cytoplasm)
   Note: model.S(1658,2946) curated (PR #222)

193. DGPP phosphatase (1-16:1, 2-18:1), vacuolar membrane
   H2O + 1,2-diacylglycerol 3-diphosphate (1-16:1, 2-18:1) => phosphate + phosphatidate (1-16:1, 2-18:1) + 2 H+  (cytoplasm)
   Genes: DPP1
   Note: model.S(1658,1903) curated (PR #222)

194. PA kinase (1-16:1, 2-18:1), vacuolar membrane
   phosphatidate (1-16:1, 2-18:1) + H+ + ATP <=> ADP + 1,2-diacylglycerol 3-diphosphate (1-16:1, 2-18:1)  (cytoplasm)
   Note: model.S(1658,2947) curated (PR #222)

195. DGPP phosphatase (1-18:0, 2-18:1), vacuolar membrane
   H2O + 1,2-diacylglycerol 3-diphosphate (1-18:0, 2-18:1) => phosphate + phosphatidate (1-18:0, 2-18:1) + 2 H+  (cytoplasm)
   Genes: DPP1
   Note: model.S(1658,1904) curated (PR #222)

196. PA kinase (1-18:0, 2-18:1), vacuolar membrane
   phosphatidate (1-18:0, 2-18:1) + H+ + ATP <=> ADP + 1,2-diacylglycerol 3-diphosphate (1-18:0, 2-18:1)  (cytoplasm)
   Note: model.S(1658,2948) curated (PR #222)

197. DGPP phosphatase (1-18:1, 2-18:1), vacuolar membrane
   H2O + 1,2-diacylglycerol 3-diphosphate (1-18:1, 2-18:1) => phosphate + phosphatidate (1-18:1, 2-18:1) + 2 H+  (cytoplasm)
   Genes: DPP1
   Note: model.S(1658,1905) curated (PR #222)

198. PA kinase (1-18:1, 2-18:1), vacuolar membrane
   phosphatidate (1-18:1, 2-18:1) + H+ + ATP <=> ADP + 1,2-diacylglycerol 3-diphosphate (1-18:1, 2-18:1)  (cytoplasm)
   Note: model.S(1658,2949) curated (PR #222)

Subsystem: Glycerolipid metabolism